One subsystem of GCA_014131695.1 (dienerlab/2026_strain_course), a genome-scale metabolic model of an organism or community that the file does not name: 3 reactions and 2 genes.

- ATP + Formate + Tetrahydrofolate -> Phosphate + ADP + 10-Formyltetrahydrofolate in the cytosol. Formate:tetrahydrofolate ligase (ADP-forming) (EC 6.3.4.3), encoded by CP036346_1_1669.
- H2O + 5-10-Methenyltetrahydrofolate <-> H+ + 10-Formyltetrahydrofolate in the cytosol. 5,10-Methenyltetrahydrofolate 5-hydrolase(decyclizing) (EC 3.5.4.9), encoded by CP036346_1_315.
- NADP + 5-10-Methylenetetrahydrofolate <-> NADPH + 5-10-Methenyltetrahydrofolate in the cytosol. 5,10-methylenetetrahydrofolate:NADP+ oxidoreductase (EC 1.5.1.5), encoded by CP036346_1_315.

Genes: CP036346_1_1669, CP036346_1_315

Subsystem: LWP-GS